Glycolysis/gluconeogenesis in Acinetobacter baumannii AB TG27343
Subsystem of AGORA2 Acinetobacter baumannii AB TG27343, a genome-scale metabolic model of Acinetobacter baumannii AB TG27343, version 2.01. It holds 25 reactions and 32 genes.

1. alcohol dehydrogenase (ethanol) (ALCD2x), EC 1.1.1.1, 1.1.1.71
   Ethanol + NAD+ ⇌ Acetaldehyde + H+ + NADH  (cytosol)
   Genes: B785_RS0113715 or B785_RS0106435 or B785_RS0109210 or B785_RS0106675 or B785_RS0114555

2. Aldehyde Dehydrogenase (Acetaldehyde, NAD) (ALDD2x), EC 1.2.1.3, 1.2.1.5
   Acetaldehyde + H2O + NAD+ → Acetate + 2 H+ + NADH  (cytosol)
   Genes: B785_RS0114695 or B785_RS0100460 or B785_RS0106690 or B785_RS0117105 or B785_RS0119320

3. Acetyl Coenzyme A Synthetase (ACS), EC 6.2.1.1
   Acetate + ATP + CoA → Acetyl-CoA + AMP + Diphosphate  (cytosol)
   Genes: B785_RS0111870

4. pyruvate dehydrogenase (dihydrolipoamide) reversible (PDHbr), EC 2.3.1.12
   S-Acetyldihydrolipoamide + CoA ⇌ Acetyl-CoA + dihydrolipoamide  (cytosol)
   Genes: B785_RS0111780 or B785_RS0110630

5. pyruvate dehydrogenase (dihydrolipoamide dehydrogenase) (PDHc), EC 1.8.1.4
   dihydrolipoamide + NAD+ → H+ + lipoamide + NADH  (cytosol)
   Genes: B785_RS0103135 or B785_RS0109295

6. Thiamin diphosphate carboxylase (THMPPC)
   Acetaldehyde + Thiamine diphosphate ⇌ Hydroxy ethyl Thiamin diphosphate  (cytosol)
   Genes: B785_RS0100450

7. aldehyde dehydrogenase D glyceraldehyde NAD (ALDD8x)
   D-Glyceraldehyde + H2O + NAD+ → D-glycerate + 2 H+ + NADH  (cytosol)
   Genes: B785_RS0100460 or B785_RS0114695 or B785_RS0119320 or B785_RS0106690 or B785_RS0117105

8. Enolase (ENO), EC 4.2.1.11
   D-Glycerate 2-phosphate ⇌ H2O + Phosphoenolpyruvate  (cytosol)
   Genes: 1221288.3.2096_3.peg

9. Pyruvate Kinase (PYK), EC 2.7.1.40
   ADP + H+ + Phosphoenolpyruvate → ATP + Pyruvate  (cytosol)

10. L-Lactate Dehydrogenase (LDH_L), EC 1.1.1.27
   L-lactate + NAD+ ⇌ H+ + NADH + Pyruvate  (cytosol)
   Genes: B785_RS0105700

11. phosphoenolpyruvate synthase (PPS), EC 2.7.9.2
   ATP + H2O + Pyruvate → AMP + 2 H+ + Phosphoenolpyruvate + phosphate  (cytosol)
   Genes: B785_RS0104750

12. fructose-1-phosphate kinase (FRUK), EC 2.7.1.56
   ATP + D-Fructose 1-phosphate → ADP + D-Fructose 1,6-bisphosphate + H+  (cytosol)
   Genes: unknown gene and B785_RS0106155

13. Fructose-Bisphosphate Aldolase (FBA), EC 4.1.2.13
   D-Fructose 1,6-bisphosphate ⇌ Dihydroxyacetone phosphate + Glyceraldehyde 3-phosphate  (cytosol)
   Genes: 1221288.3.676_5.peg

14. Triose-Phosphate Isomerase (TPI), EC 5.3.1.1
   Dihydroxyacetone phosphate ⇌ Glyceraldehyde 3-phosphate  (cytosol)
   Genes: 1221288.3.3374_45.peg

15. Glyceraldehyde-3-Phosphate Dehydrogenase (GAPD), EC 1.2.1.12, 1.2.1.59
   Glyceraldehyde 3-phosphate + NAD+ + phosphate ⇌ 3-Phospho-D-glyceroyl phosphate + H+ + NADH  (cytosol)
   Genes: 1221288.3.266_11.peg or 1221288.3.3219_13.peg

16. D-Glyceraldehyde-3-phosphate:NADP+ oxidoreductase(phosphorylating) (GAPD_NADP), EC 1.2.1.13, 1.2.1.59
   Glyceraldehyde 3-phosphate + NADP+ + phosphate ⇌ 3-Phospho-D-glyceroyl phosphate + H+ + NADPH  (cytosol)
   Genes: 1221288.3.131_15.peg or 1221288.3.3219_13.peg

17. Phosphoglycerate Kinase (PGK), EC 2.7.2.3
   3-Phospho-D-glycerate + ATP ⇌ 3-Phospho-D-glyceroyl phosphate + ADP  (cytosol)
   Genes: 1221288.3.678_30.peg

18. Fructose-Bisphosphatase (FBP), EC 3.1.3.11
   D-Fructose 1,6-bisphosphate + H2O → D-Fructose 6-phosphate + phosphate  (cytosol)
   Genes: 1221288.3.191_8.peg

19. beta-D-Glucose 6-phosphate ketol-isomerase (G6PI3), EC 5.3.1.9
   beta-D-glucose 6-phosphate ⇌ D-Fructose 6-phosphate  (cytosol)
   Genes: B785_RS0105675

20. Glucose-6-Phosphate Isomerase (PGI), EC 5.3.1.9
   D-Glucose 6-phosphate ⇌ D-Fructose 6-phosphate  (cytosol)
   Genes: 1221288.3.1081_27.peg

21. Phosphoenolpyruvate Carboxykinase (GTP) (PEPCK), EC 4.1.1.32
   GTP + Oxaloacetate → CO2 + GDP + Phosphoenolpyruvate  (cytosol)
   Genes: 1221288.3.2943_21.peg

22. Phosphofructokinase (PFK_2), EC 2.7.1.11
   ATP + D-Tagatose 6-phosphate → ADP + H+ + D-Tagatose 1,6-biphosphate  (cytosol)
   Genes: B785_RS0106155 and unknown gene

23. Phosphoglycerate Mutase (PGM), EC 5.4.2.1, 5.4.2.11, 5.4.2.12
   D-Glycerate 2-phosphate ⇌ 3-Phospho-D-glycerate  (cytosol)
   Genes: 1221288.3.3526_34.peg

24. Phosphoglucomutase (PGMT), EC 5.4.2.2, 5.4.2.5, 5.4.2.8
   D-Glucose 1-phosphate ⇌ D-Glucose 6-phosphate  (cytosol)
   Genes: B785_RS0118935

25. alpha-D-Glucose 6-phosphate ketol-isomerase (G6PI), EC 5.3.1.9
   D-Glucose 6-phosphate ⇌ beta-D-glucose 6-phosphate  (cytosol)
   Genes: B785_RS0105675